Cardiolipin Biosynthesis CL(i-16:0/a-17:0/i-20:0/23:0) (PW578799)

Organism: Bos taurus
Category: Metabolic
Propagated by homology from PW375128

Summary
Cardiolipin (CL) is an important component of the inner mitochondrial membrane where it constitutes about 20% of the total lipid composition. It is essential for the optimal function of numerous enzymes that are involved in mitochondrial energy metabolism (Wikipedia). Cardiolipin biosynthesis occurs mainly in the mitochondria, but there also exists an alternative synthesis route for CDP-diacylglycerol that takes place in the endoplasmic reticulum. This second route may supplement this pathway. All membrane-localized enzymes are coloured dark green in the image. First, dihydroxyacetone phosphate (or glycerone phosphate) from glycolysis is used by the cytosolic enzyme glycerol-3-phosphate dehydrogenase [NAD(+)] to synthesize sn-glycerol 3-phosphate. Second, the mitochondrial outer membrane enzyme glycerol-3-phosphate acyltransferase esterifies an acyl-group to the sn-1 position of sn-glycerol 3-phosphate to form 1-acyl-sn-glycerol 3-phosphate (lysophosphatidic acid or LPA). Third, the enzyme 1-acyl-sn-glycerol-3-phosphate acyltransferase converts LPA into phosphatidic acid (PA or 1,2-diacyl-sn-glycerol 3-phosphate) by esterifying an acyl-group to the sn-2 position of the glycerol backbone. PA is then transferred to the inner mitochondrial membrane to continue cardiolipin synthesis. Fourth, magnesium-dependent phosphatidate cytidylyltransferase catalyzes the conversion of PA into CDP-diacylglycerol. Fifth, CDP-diacylglycerol--glycerol-3-phosphate 3-phosphatidyltransferase synthesizes phosphatidylglycerophosphate (PGP). Sixth, phosphatidylglycerophosphatase and protein-tyrosine phosphatase dephosphorylates PGP to form phosphatidylglycerol (PG). Last, cardiolipin synthase catalyzes the synthesis of cardiolipin by transferring a phosphatidyl group from a second CDP-diacylglycerol to PG. It requires a divalent metal cation cofactor.

Proteins
Glycerol-3-phosphate dehydrogenase [NAD(+)], cytoplasmic (GPD1, Q5EA88); Glycerol-3-phosphate dehydrogenase [NAD(+)], cytoplasmic (GPD1, Q2HJE6); Phosphatidate cytidylyltransferase 2 (CDS2, A0JNC1); CDP-diacylglycerol--glycerol-3-phosphate 3-phosphatidyltransferase, mitochondrial (PGS1, Q2KJ28); Glycerol-3-phosphate acyltransferase; 1-Acyl-sn-glycerol-3-phosphate acyltransferase epsilon; Phosphatidylglycerophosphatase and protein-tyrosine phosphatase 1; Cardiolipin synthase

Genes in the diagram
GPAM, AGPAT4, PTPMT1, CRLS1

Metabolites
Anteisoheptadecanoyl-CoA; CDP-DG(i-16:0/a-17:0); Coenzyme A; Cytidine monophosphate; Cytidine triphosphate; Dihydroxyacetone phosphate; Glycerol 3-phosphate; Hydrogen Ion; Isohexadecanoyl-CoA; NAD; NADH; PG(16:0/16:0); Phosphate; Pyrophosphate; Water

Reactions among these elements
1. Dihydroxyacetone phosphate + NADH => Glycerol 3-phosphate + NAD; catalyst: Glycerol-3-phosphate dehydrogenase [NAD(+)], cytoplasmic (GPD1)